Cardiolipin Biosynthesis CL(13:0/i-18:0/a-21:0/i-24:0) (SMP0272888)

Organism: Mus musculus
Category: Metabolite Pathway / Metabolic

Description
Cardiolipin (CL) is an important component of the inner mitochondrial membrane where it constitutes about 20% of the total lipid composition. It is essential for the optimal function of numerous enzymes that are involved in mitochondrial energy metabolism (Wikipedia). Cardiolipin biosynthesis occurs mainly in the mitochondria, but there also exists an alternative synthesis route for CDP-diacylglycerol that takes place in the endoplasmic reticulum. This second route may supplement this pathway. All membrane-localized enzymes are coloured dark green in the image. First, dihydroxyacetone phosphate (or glycerone phosphate) from glycolysis is used by the cytosolic enzyme glycerol-3-phosphate dehydrogenase [NAD(+)] to synthesize sn-glycerol 3-phosphate. Second, the mitochondrial outer membrane enzyme glycerol-3-phosphate acyltransferase esterifies an acyl-group to the sn-1 position of sn-glycerol 3-phosphate to form 1-acyl-sn-glycerol 3-phosphate (lysophosphatidic acid or LPA). Third, the enzyme 1-acyl-sn-glycerol-3-phosphate acyltransferase converts LPA into phosphatidic acid (PA or 1,2-diacyl-sn-glycerol 3-phosphate) by esterifying an acyl-group to the sn-2 position of the glycerol backbone. PA is then transferred to the inner mitochondrial membrane to continue cardiolipin synthesis. Fourth, magnesium-dependent phosphatidate cytidylyltransferase catalyzes the conversion of PA into CDP-diacylglycerol. Fifth, CDP-diacylglycerol--glycerol-3-phosphate 3-phosphatidyltransferase synthesizes phosphatidylglycerophosphate (PGP). Sixth, phosphatidylglycerophosphatase and protein-tyrosine phosphatase dephosphorylates PGP to form phosphatidylglycerol (PG). Last, cardiolipin synthase catalyzes the synthesis of cardiolipin by transferring a phosphatidyl group from a second CDP-diacylglycerol to PG. It requires a divalent metal cation cofactor.

References
PMID 3027100, PMID 3755721, PMID 3015943, PMID 1721057, PMID 16682971, PMID 16141072